output_orthofinder_from_IAI1 (PaulineGHG/aucomana): glycolysis II (from fructose 6-phosphate)
Organism: an organism or community that the file does not name
11 reactions and 17 genes.

1. putative enolase/dehydratase (2PGADEHYDRAT-RXN)
   2-phospho-D-glycerate <=> H2O + phosphoenolpyruvate  (cytosol)
   Genes: (CP000802_1_2914) or (CP000802_1_1646)

2. pyruvate kinase I (PEPDEPHOS-RXN)
   phosphoenolpyruvate + ADP + H+ => pyruvate + ATP  (cytosol)
   Genes: (CP000802_1_1749) or (CP000802_1_1941)

3. phosphoenolpyruvate synthase (PEPSYNTH-RXN)
   H2O + ATP + pyruvate <=> 2 H+ + phosphate + phosphoenolpyruvate + AMP  (cytosol)
   Genes: CP000802_1_1774

4. phosphoglyceromutase 1 (3PGAREARR-RXN)
   2-phospho-D-glycerate <=> 3-phospho-D-glycerate  (cytosol)
   Genes: (CP000802_1_0806) or (CP000802_1_3826)

5. phosphoglycerate kinase (PHOSGLYPHOS-RXN)
   3-phospho-D-glycerate + ATP <=> 3-phospho-D-glyceroyl phosphate + ADP  (cytosol)
   Genes: CP000802_1_3081

6. glyceraldehyde-3-phosphate dehydrogenase C (GAPOXNPHOSPHN-RXN)
   D-glyceraldehyde 3-phosphate + phosphate + NAD+ <=> H+ + 3-phospho-D-glyceroyl phosphate + NADH  (cytosol)
   Genes: (CP000802_1_1855) or (CP000802_1_1494)

7. phosphoglyceromutase 1 (RXN-15513)
   2-phospho-D-glycerate <=> 3-phospho-D-glycerate  (cytosol)
   Genes: (CP000802_1_0806) or (CP000802_1_3826)

8. 6-phosphofructokinase II (6PFRUCTPHOS-RXN)
   ATP + β-D-fructofuranose 6-phosphate => H+ + ADP + β-D-fructose 1,6-bisphosphate  (cytosol)
   Genes: (CP000802_1_1796) or (CP000802_1_4145)

9. fructose-bisphosphate aldolase class I (F16ALDOLASE-RXN)
   β-D-fructose 1,6-bisphosphate <=> glycerone phosphate + D-glyceraldehyde 3-phosphate  (cytosol)
   Genes: (CP000802_1_2223) or (CP000802_1_3080)

10. triosephosphate isomerase (TRIOSEPISOMERIZATION-RXN)
   D-glyceraldehyde 3-phosphate <=> glycerone phosphate  (cytosol)
   Genes: CP000802_1_4149

11. fructose-1,6-bisphosphatase I (F16BDEPHOS-RXN)
   β-D-fructose 1,6-bisphosphate + H2O => phosphate + β-D-fructofuranose 6-phosphate  (cytosol)
   Genes: (CP000802_1_4484) or (CP000802_1_4155)